Transport, Outer Membrane in an organism or community that the file does not name
Subsystem of SRR9205699.asm1 (Gibbons-Lab/2021_microbiome_course_data), a genome-scale metabolic model of an organism or community that the file does not name. It holds 22 reactions and 7 genes.
The model file names no subsystems; reactions are grouped by the subsystem or pathway that their identifiers have in BiGG, VMH, KEGG or MetaCyc, so a group may be only a fragment of its pathway.

1. 1,4-alpha-D-glucan transport via diffusion (extracellular to periplasm) irreversible, EC 2.4.1.161
   1,4-alpha-D-glucan [extracellular space] -> 1,4-alpha-D-glucan [periplasm]
   MetaNetX MNXR94694

2. Ampicilin transport  extracellular
   Ampicillin [extracellular space] <-> Ampicillin [periplasm]

3. L Carnosine transport via diffusion  extracellular to periplasm
   L-Carnosine [extracellular space] <-> L-Carnosine [periplasm]

4. Chloramphenicol transport via TolC system
   Chloramphenicol [periplasm] + H+ [periplasm] -> Chloramphenicol [extracellular space] + H+ [cytosol]
   Genes: k141_42_493 or (k141_31_47 and k141_42_71) or (k141_31_45 and k141_42_71 and k141_47_133)
   MetaNetX MNXR96809

5. Deoxyadenosine transport via diffusion (extracellular to periplasm)
   Deoxyadenosine [extracellular space] <-> Deoxyadenosine [periplasm]
   MetaNetX MNXR97081

6. Deoxycytidine transport via diffusion (extracellular to periplasm)
   Deoxycytidine [extracellular space] <-> Deoxycytidine [periplasm]
   MetaNetX MNXR97208

7. Doxorubicin transport via TolC system
   Doxorubicin [periplasm] + H+ [periplasm] -> Doxorubicin [extracellular space] + H+ [cytosol]
   Genes: k141_31_47 and k141_42_71
   MetaNetX MNXR97761

8. Deoxyuridine transport via diffusion (extracellular to periplasm)
   Deoxyuridine [extracellular space] <-> Deoxyuridine [periplasm]
   MetaNetX MNXR97819

9. Ferric-dicitrate transport via ton system (extracellular)
   Fe(III)dicitrate [extracellular space] + H+ [periplasm] -> Fe(III)dicitrate [periplasm] + H+ [cytosol]
   Genes: k141_23_131
   MetaNetX MNXR99509

10. Fe-enterobactin transport via ton system (extracellular)
   Fe-enterobactin [extracellular space] + H+ [periplasm] -> Fe-enterobactin [periplasm] + H+ [cytosol]
   Genes: k141_23_131
   MetaNetX MNXR99549

11. Fusidic acid transport via TolC system
   Fusidic acid [periplasm] + H+ [periplasm] -> Fusidic acid [extracellular space] + H+ [cytosol]
   Genes: k141_31_47 and k141_42_71
   MetaNetX MNXR99718

12. Inosine transport via diffusion (extracellular to periplasm)
   Inosine [extracellular space] <-> Inosine [periplasm]
   MetaNetX MNXR100849

13. M xylene  outer membrane porin transport
   M-Xylene [extracellular space] <-> M-Xylene [periplasm]
   MetaNetX MNXR101794

14. Pentasulfonate transport via diffusion  extracellular to periplasm
   Pentanesulfonate [extracellular space] <-> Pentanesulfonate [periplasm]
   MetaNetX MNXR102485

15. Heme ton dependend transport system  extracellular to periplasm
   H+ [periplasm] + Protoheme [extracellular space] -> H+ [cytosol] + Protoheme [periplasm]
   Genes: k141_42_399

16. P xylene  outer membrane porin transport
   P-methyltoluene [extracellular space] <-> P-methyltoluene [periplasm]
   MetaNetX MNXR103388

17. Salmochelin S4 Fe III transport via ton system extracellular
   H+ [periplasm] + Salmochelin-S4-Fe-III [extracellular space] -> H+ [cytosol] + Salmochelin-S4-Fe-III [periplasm]
   Genes: k141_42_399
   MetaNetX MNXR104258

18. Trinitrotoluene transport via diffusion  extracellular to periplasm  irreversible
   2 4 6 Trinitrotoluene [extracellular space] -> 2 4 6 Trinitrotoluene [periplasm]

19. Toluene  outer membrane porin transport
   Toluene [extracellular space] <-> Toluene [periplasm]
   MetaNetX MNXR104917

20. Tetracycline transport via TolC system
   H+ [periplasm] + Tetracycline [periplasm] -> H+ [cytosol] + Tetracycline [extracellular space]
   Genes: k141_42_493 or (k141_31_47 and k141_42_71) or (k141_31_45 and k141_42_71 and k141_47_133)
   MetaNetX MNXR104977

21. Novobiocin transport via diffusion (extracellular to periplasm)
   Novobiocin [extracellular space] <-> Novobiocin [periplasm]
   Genes: none (spontaneous)
   Rhea 35175, 35176; MetaNetX MNXR102008

22. Novobiocin transport via TolC system
   H+ [periplasm] + Novobiocin [periplasm] -> H+ [cytosol] + Novobiocin [extracellular space]
   Genes: k141_31_47 and k141_42_71
   MetaNetX MNXR102009

Genes: k141_42_493, k141_31_47, k141_42_71, k141_31_45, k141_47_133, k141_23_131, k141_42_399